Nucleotide sugar metabolism in Staphylococcus intermedius
Subsystem of Staphylococcus_intermedius_ATCC_27335 (opencobra/cobratoolbox), a genome-scale metabolic model of Staphylococcus intermedius. It holds 3 reactions and 3 genes.

1. glucose-1-phosphate thymidylyltransferase (G1PTT), EC 2.7.7.24
   H+ + D-Glucose 1-phosphate + dTTP => Diphosphate + dTDP-glucose(2-)  (cytosol)
   Genes: g.31991.CDS.358

2. dTDPglucose 4,6-dehydratase (TDPGDH), EC 4.2.1.46
   dTDP-glucose(2-) => H2O + dTDP-4-dehydro-6-deoxy-alpha-D-glucose(2-)  (cytosol)
   Genes: g.31991.CDS.471

3. dTDP-4-dehydrorhamnose 3,5-epimerase (TDPDRE), EC 5.1.3.13
   dTDP-4-dehydro-6-deoxy-alpha-D-glucose(2-) => dTDP-4-dehydro-6-deoxy-L-mannose(2-)  (cytosol)
   Genes: g.31991.CDS.381